One subsystem of SRR9206322.asm1 (Gibbons-Lab/2021_microbiome_course_data), a genome-scale metabolic model of an organism or community that the file does not name: 3 reactions and 2 genes.
The model file names no subsystems; reactions are grouped by the subsystem or pathway that their identifiers have in BiGG, VMH, KEGG or MetaCyc, so a group may be only a fragment of its pathway.

1. Acetolactate synthase (step 2)
   2-(alpha-Hydroxyethyl)thiamine diphosphate + Pyruvate -> (S)-2-Acetolactate + Thiamine diphosphate  (cytosol)
   Genes: k141_84_58

2. Ketol-acid reductoisomerase
   (S)-2-Aceto-2-hydroxybutanoate -> (R)-3-Hydroxy-3-methyl-2-oxopentanoate  (cytosol)
   Genes: k141_84_61

3. Ketol-acid reductoisomerase, (R)-2,3-Dihydroxy-3-methylpentanoate forming
   (R)-3-Hydroxy-3-methyl-2-oxopentanoate + H+ + Nicotinamide adenine dinucleotide phosphate - reduced -> (R)-2,3-Dihydroxy-3-methylpentanoate + Nicotinamide adenine dinucleotide phosphate  (cytosol)
   Genes: k141_84_61

Subsystem: Amino acid metabolism: Valine, Leucine and Isoleucine biosynthesis